Thiamine metabolism in Enterococcus faecalis RC73
Subsystem of AGORA2 Enterococcus faecalis RC73, a genome-scale metabolic model of Enterococcus faecalis RC73, version 2.01. It holds 9 reactions and 10 genes.

1. tRNA uracil 4-sulfurtransferase (THII)
   Adenylyl-[ThiS protein] + S-sulfanylcysteine-[IscS protein] + Nicotinamide adenine dinucleotide phosphate - reduced <=> AMP + HS-[IscS protein] + Nicotinamide adenine dinucleotide phosphate + Thiocarboxy-[ThiS protein]  (cytosol)
   Genes: 1158678.3.2557_15.peg

2. thiazole phosphate synthesis (THZPSN)
   ATP + L-cysteine + 1-deoxy-D-xylulose 5-phosphate + L-tyrosine => 4-Hydroxy-benzyl alcohol + 4-Methyl-5-(2-phosphoethyl)-thiazole + L-alanine + AMP + Carbon dioxide + Water + proton + Diphosphate  (cytosol)
   Genes: unknown genes and (UOE_RS16660 or UOE_RS18035) and unknown genes
   MetaNetX MNXR69971

3. thiamine-phosphate diphosphorylase (TMPPP), EC 2.5.1.3
   2-Methyl-4-amino-5-hydroxymethylpyrimidine diphosphate + 4-Methyl-5-(2-phosphoethyl)-thiazole + proton => Diphosphate + Thiamin monophosphate  (cytosol)
   Genes: UOE_RS19015
   MetaNetX MNXR55960

4. Thiamine-phosphate diphosphorylase (TMPPP_1)
   2-Methyl-4-amino-5-hydroxymethylpyrimidine diphosphate + 4-Methyl-5-[2-(phosphonooxy)ethyl]-1,3-thiazole-2-carboxylate + 2 proton <=> Carbon dioxide + Diphosphate + Thiamin monophosphate  (cytosol)
   Genes: 1158678.3.2409_5.peg

5. Thiamin Pyrophosphokinase (Ec 2.7.6.2) (TMDPK)
   ATP + Thiamin => AMP + proton + Thiamine diphosphate  (cytosol)
   Genes: UOE_RS05655
   KEGG R00619; MetaNetX MNXR104886

6. thiaminase (TMN), EC 3.5.99.2
   Water + Thiamin => 4-Amino-5-hydroxymethyl-2-methylpyrimidine + 4-Methyl-5-(2-hydroxyethyl)-thiazole + proton  (cytosol)
   Genes: UOE_RS18970
   MetaNetX MNXR5106

7. hydroxymethylpyrimidine kinase (ATP) (HMPK1), EC 2.7.1.49
   4-Amino-5-hydroxymethyl-2-methylpyrimidine + ATP => 4-Amino-2-methyl-5-phosphomethylpyrimidine + ADP + proton  (cytosol)
   Genes: UOE_RS19010
   MetaNetX MNXR2985

8. phosphomethylpyrimidine kinase (PMPK), EC 2.7.4.7
   4-Amino-2-methyl-5-phosphomethylpyrimidine + ATP => 2-Methyl-4-amino-5-hydroxymethylpyrimidine diphosphate + ADP  (cytosol)
   Genes: 1158678.3.2408_18.peg
   MetaNetX MNXR69768

9. hydroxyethylthiazole kinase (HETZK), EC 2.7.1.50
   4-Methyl-5-(2-hydroxyethyl)-thiazole + ATP => 4-Methyl-5-(2-phosphoethyl)-thiazole + ADP + proton  (cytosol)
   Genes: UOE_RS19020
   MetaNetX MNXR2946

Genes: UOE_RS19020, UOE_RS19010, 1158678.3.2408_18.peg, 1158678.3.2557_15.peg, UOE_RS16660, UOE_RS18035, UOE_RS05655, UOE_RS18970, UOE_RS19015, 1158678.3.2409_5.peg